Glyoxylate and dicarboxylate metabolism in Salmonella enterica subsp enterica serovar Newport str CVM 21550
Subsystem of AGORA2 Salmonella enterica subsp enterica serovar Newport str CVM 21550, a genome-scale metabolic model of Salmonella enterica subsp enterica serovar Newport str CVM 21550, version 2.01. It holds 13 reactions and 35 genes.

reaction | equation | compartment | EC | gene rule | PMID
2H3OGL: 2-Hydroxy-3-oxoadipate glyoxylate-lyase (carboxylating) | 2-Hydroxy-3-oxoadipate + Carbon dioxide <=> 2-Oxoglutarate + glyoxylate + proton | cytosol | - | SEEN550_RS07475 | -
GLXCL: glyoxalate carboligase | 2 glyoxylate + proton => 2-Hydroxy-3-oxopropanoate + Carbon dioxide | cytosol | 4.1.1.47 | WP_001096868.1 or SEEN550_RS17265 | -
HPYRI: hydroxypyruvate isomerase | 3-hydroxypyruvate <=> 2-Hydroxy-3-oxopropanoate | cytosol | 5.3.1.22 | WP_001136888.1 or SEEN550_RS17260 or WP_000943591.1 or SEEN550_RS04480 | -
TRSAR: tartronate semialdehyde reductase irreversible | 2-Hydroxy-3-oxopropanoate + proton + Nicotinamide adenine dinucleotide - reduced => D-glycerate + Nicotinamide adenine dinucleotide | cytosol | - | (SEEN550_RS02175 or SEEN550_RS17255 or WP_000178106.1 or WP_000765815.1) or (WP_000178106.1 or WP_000765815.1 or SEEN550_RS02175 or SEEN550_RS17255) | -
GLYCK2: Glycerate Kinase | ATP + D-glycerate => D-Glycerate 2-phosphate + ADP + proton | cytosol | 2.7.1.165, 2.7.1.31 | SEEN550_RS06800 or SEEN550_RS12155 | -
TRSARry: tartronate semialdehyde reductase, NADP | 2-Hydroxy-3-oxopropanoate + proton + Nicotinamide adenine dinucleotide phosphate - reduced <=> D-glycerate + Nicotinamide adenine dinucleotide phosphate | cytosol | 1.1.1.60 | (SEEN550_RS17255 or SEEN550_RS02175 or WP_000765815.1 or WP_000178106.1) or (WP_000765815.1 or WP_000178106.1 or SEEN550_RS17255 or SEEN550_RS02175) | -
GLXO1: Glyoxylate Oxidase | glyoxylate + Water + Nicotinamide adenine dinucleotide => 2 proton + Nicotinamide adenine dinucleotide - reduced + oxalate(2-) | cytosol | - | SEEN550_RS03230 or WP_000153505.1 or WP_000183994.1 | -
GLXS: Glyoxylate synthase, reversible | Coenzyme A + proton + L-malate <=> Acetyl-CoA + glyoxylate + Water | cytosol | 2.3.3.9 | 796733.3.2229_44.peg | -
FORAMD: formamidase | Formamide + Water => Formate + Ammonium | cytosol | 3.5.1.49 | - | -
FDH: Formate Dehydrogenase | Formate + Nicotinamide adenine dinucleotide => Carbon dioxide + Nicotinamide adenine dinucleotide - reduced | cytosol | 1.2.1.2 | SEEN550_RS11525 or (SEEN550_RS11510 or SEEN550_RS11515) or SEEN550_RS11520 or (SEEN550_RS23200 or SEEN550_RS23205) or SEEN550_RS23215 or SEEN550_RS23210 or SEEN550_RS23195 | -
LCARS: lacaldehyde reductase (S-propane-1,2-diol forming) | proton + (S)-lactaldehyde + Nicotinamide adenine dinucleotide - reduced <=> (S)-propane-1,2-diol + Nicotinamide adenine dinucleotide | cytosol | 1.1.1.77 | (WP_000013570.1 or SEEN550_RS04130 or WP_000009249.1) or (WP_000013570.1 or SEEN550_RS04130 or WP_000009249.1) | -
PGLYCP: Phosphoglycolate Phosphatase | 2-phosphonatoglycolate(3-) + Water => glycolate + hydrogenphosphate | cytosol | 3.1.3.18 | SEEN550_RS01000 or WP_000359649.1 | -
TARTD: L(+)-tartrate dehydratase | L-tartrate => Water + Oxaloacetate | cytosol | 4.2.1.32 | SEEN550_RS01665 or (SEEN550_RS02805 or SEEN550_RS01660 or SEEN550_RS15990) | -

Genes: SEEN550_RS07475, SEEN550_RS11525, SEEN550_RS11510, SEEN550_RS11515, SEEN550_RS11520, SEEN550_RS23200, SEEN550_RS23205, SEEN550_RS23215, SEEN550_RS23210, SEEN550_RS23195, WP_001096868.1, SEEN550_RS17265, SEEN550_RS03230, WP_000153505.1, WP_000183994.1, 796733.3.2229_44.peg, SEEN550_RS06800, SEEN550_RS12155, WP_001136888.1, SEEN550_RS17260, WP_000943591.1, SEEN550_RS04480, WP_000013570.1, SEEN550_RS04130, WP_000009249.1, SEEN550_RS01000, WP_000359649.1, SEEN550_RS01665, SEEN550_RS02805, SEEN550_RS01660, SEEN550_RS15990, SEEN550_RS02175, SEEN550_RS17255, WP_000178106.1, WP_000765815.1